1313.14091 (emmamglass/ProbioticsAndWomensHealth): Benzoate degradation
Organism: an organism or community that the file does not name
5 reactions and 4 genes.
The model file names no subsystems; reactions are grouped by the subsystem or pathway that their identifiers have in BiGG, VMH, KEGG or MetaCyc, so a group may be only a fragment of its pathway.
Gene identifiers with a prefix, such as rsc:RCFBP_11121, appear to be sequence matches in KEGG and can belong to other species.

reaction | equation | compartment | EC | gene rule | PMID
rxn02483_c: 4-Carboxymuconolactone carboxy-lyase | 4-Carboxymuconolactone + H+ => CO2 + 3-oxoadipate-enol-lactone | cytosol | 4.1.1.44 | rsc:RCFBP_11121 | -
rxn02144_c: 4-Carboxymethylbut-3-en-4-olide enol-lactonohydrolase | 3-oxoadipate-enol-lactone + H2O <=> 3-Oxoadipate + H+ | cytosol | 3.1.1.24 | mip:AXH82_06675 | -
rxn00587_c: Catechol:oxygen 2,3-oxidoreductase(decyclizing) | O2 + Catechol => 2-Hydroxymuconic semialdehyde + H+ | cytosol | 1.13.11.2 | spv:SPH_0173 | -
rxn07602_c: 2,3-dihydroxybenzenesulfonate 2,3-dioxygenase | 3-Sulfocatechol + H2O + O2 => 2-Hydroxymuconate + 2 H+ + Sulfite | cytosol | 1.13.11.2 | spv:SPH_0173 | -
rxn02788_c: 4-oxalocrotonate tautomerase | 2-Hydroxymuconate <=> 4-Oxalocrotonate | cytosol | 5.3.2.-, 5.3.2.6 | spn:SP_1017 | -